AGORA2 Helicobacter pylori GAM42Ai: Glutathione metabolism
Organism: Helicobacter pylori GAM42Ai
8 reactions and 6 genes.
Reactions are grouped by the subsystem they have in other AGORA2 strains.

- L-3-Cyanoalanine + L-glutamate + H+ ⇌ gamma-Glutamyl-beta-cyanoalanine + H2O in the cytoplasm. (5-Glutamyl)-peptide:amino-acid 5-glutamyltransferase (EC 2.3.2.2), encoded by HMPREF1424_RS10115.
- L-3-Cyanoalanine + L-glutamate + 2 H+ → gamma-Glutamyl-3-aminopropiononitrile + CO2 + H2O in the cytoplasm. (5-Glutamyl)-peptide:amino-acid 5-glutamyltransferase (EC 2.3.2.2), encoded by HMPREF1424_RS10115.
- L-cysteinylglycine + H2O → L-cysteine + Glycine in the cytoplasm. Alanyl Aminopeptidase (Cys-Gly) (EC 3.4.11.1, 3.4.11.2, 3.4.11.23, 3.4.13.-, 3.4.13.18), encoded by HMPREF1424_RS09775 or WP_001930119.1 or HMPREF1424_RS03370.
- ATP + L-cysteine + L-glutamate → ADP + gamma-L-Glutamyl-L-cysteine + H+ + phosphate in the cytoplasm. Gamma-Glutamylcysteine Synthetase (EC 6.3.2.2), no gene assigned.
- ATP + gamma-L-Glutamyl-L-cysteine + Glycine → ADP + Reduced glutathione + H+ + phosphate in the cytoplasm. Glutathione Synthetase (EC 6.3.2.3), no gene assigned.
- (gamma-Glutamylcysteine)n-glycine + Reduced glutathione ⇌ [Glu(-Cys)]n+1-Gly + Glycine in the cytoplasm. Glutathione:poly(4-glutamyl-cysteinyl)glycine 4-glutamylcysteinyltransferase, encoded by WP_001254566.1.
- L-cysteinylglycine + L-glutamate → Reduced glutathione + H2O in the cytoplasm. Gamma-glutamyltransferase (EC 2.3.2.2), encoded by HMPREF1424_RS10115.
- N1,N8-Bis(glutathionyl)spermidine + Hydroperoxide ⇌ H2O + ROH + Trypanothione disulfide in the cytoplasm. trypanothione:hydroperoxide oxidoreductase, encoded by WP_000412964.1.